Reactions with no subsystem in Yersinia pestis Pestoides F (part 4 of 5)
Subsystem of Yersinia_pestis_Pestoides_F_SEED_model (yw595/SEED), a genome-scale metabolic model of Yersinia pestis Pestoides F. It holds 763 reactions and 459 genes.

453. 4-methyl-3-oxo-pentanoyl-ACP:NADP+ oxidoreductase (rxn05410), EC 1.1.1.0
   NADPH + H+ + 4-methyl-3-oxo-pentanoyl-ACP <-> NADP + 4-methyl-3-hydroxy-pentanoyl-ACP  (cytosol)
   Genes: peg.1895

454. 4-methyl-3-hydroxy-pentanoyl-ACP hydro-lyase (rxn05411), EC 4.2.1.0
   4-methyl-3-hydroxy-pentanoyl-ACP <-> H2O + 4-methyl-trans-pent-2-enoyl-ACP  (cytosol)
   Genes: peg.1721

455. Phosphatidylserine syntase (n-C18:0) (rxn09210), EC 2.7.8.8
   L-Serine + CDP-1,2-dioctadecanoylglycerol -> CMP + H+ + phosphatidylserine dioctadecanoyl  (cytosol)
   Genes: peg.2881

456. Phosphatidylserine decarboxylase (n-C18:0) (rxn09202), EC 4.1.1.65
   2 H+ + phosphatidylserine dioctadecanoyl <-> CO2 + phosphatidylethanolamine dioctadecanoyl  (cytosol)
   Genes: peg.3540

457. isoheptadecanoyl-CDPdiacylglycerol-serine O-phosphatidyltransferase (rxn10226), EC 2.7.8.8
   L-Serine + CDP-1,2-diisoheptadecanoylglycerol -> CMP + H+ + Diisoheptadecanoylphosphatidylserine  (cytosol)
   Genes: peg.2881

458. isoheptadecanoyl-phosphatidylserine decarboxylase (rxn10232), EC 4.1.1.65
   2 H+ + Diisoheptadecanoylphosphatidylserine <-> CO2 + Diisoheptadecanoylphosphatidylethanolamine  (cytosol)
   Genes: peg.3540

459. Ammonia transport via diffusion (rxn05466)
   NH3 [extracellular] <-> NH3 [cytosol]
   Genes: peg.2758

460. Heme O synthase (rxn08707), EC 2.5.1.-
   H2O + Heme + Farnesyldiphosphate <-> PPi + hemeO  (cytosol)
   Genes: peg.2783

461. L-Arabinose-ABC transport (rxn05173)
   H2O [cytosol] + ATP [cytosol] + L-Arabinose [extracellular] -> ADP [cytosol] + Phosphate [cytosol] + H+ [cytosol] + L-Arabinose [cytosol]
   Genes: (peg.1013 and peg.1014 and peg.1015) or (peg.1931 and peg.1932)

462. Dipeptide transport via ABC system (met-ala) (rxn05536), EC 3.A.1.5.-
   H2O [cytosol] + ATP [cytosol] + met-L-ala-L [extracellular] -> ADP [cytosol] + Phosphate [cytosol] + H+ [cytosol] + met-L-ala-L [cytosol]
   Genes: (peg.1075 and peg.1076 and peg.1077 and peg.1078 and peg.1079) or (peg.2432 and peg.2433) or (peg.2765) or (peg.3209) or (peg.3304 and peg.3305 and peg.3306 and peg.3307 and peg.3308 and peg.3309)

463. L-Glutamine-ABC transport (rxn05155), EC 3.6.3.21, 7.4.2.1
   H2O [cytosol] + ATP [cytosol] + L-Glutamine [extracellular] -> ADP [cytosol] + Phosphate [cytosol] + L-Glutamine [cytosol] + H+ [cytosol]
   Genes: peg.3849

464. 4-hydroxyphenylacetate,NADH:oxygen oxidoreductase (3-hydroxylating) (rxn01945), EC 1.14.13.3
   NADH + O2 + H+ + 4-Hydroxyphenylacetate -> H2O + NAD + Homoprotocatechuate  (cytosol)
   Genes: peg.1436

465. L-Valine-ABC transport (rxn05168), EC 3.6.3.22
   H2O [cytosol] + ATP [cytosol] + L-Valine [extracellular] -> ADP [cytosol] + Phosphate [cytosol] + H+ [cytosol] + L-Valine [cytosol]
   Genes: peg.3361 and peg.3362 and peg.3363 and peg.3364

466. L-valine transport in via proton symport (rxn05669)
   H+ [extracellular] + L-Valine [extracellular] <-> H+ [cytosol] + L-Valine [cytosol]
   Genes: peg.2812

467. Dipeptide transport via ABC system (ala-leu) (rxn05544), EC 3.6.3.23, 3.A.1.5.-
   H2O [cytosol] + ATP [cytosol] + Ala-Leu [extracellular] -> ADP [cytosol] + Phosphate [cytosol] + H+ [cytosol] + Ala-Leu [cytosol]
   Genes: (peg.1075 and peg.1076 and peg.1077 and peg.1078 and peg.1079) or (peg.2432 and peg.2433) or (peg.2765) or (peg.3209) or (peg.3304 and peg.3305 and peg.3306 and peg.3307 and peg.3308 and peg.3309)

468. Deoxyribose transport via ABC system (rxn05549), EC 3.6.3.17
   H2O [cytosol] + ATP [cytosol] + Thyminose [extracellular] -> ADP [cytosol] + Phosphate [cytosol] + H+ [cytosol] + Thyminose [cytosol]
   Genes: (peg.2411 and peg.3819) or (peg.3003 and peg.3005 and peg.3006 and peg.3819) or (peg.3270 and peg.3271 and peg.3272 and peg.3819)

469. Betaine-ABC transport (rxn05181), EC 3.A.1.12.-
   H2O [cytosol] + ATP [cytosol] + BET [extracellular] -> ADP [cytosol] + Phosphate [cytosol] + H+ [cytosol] + BET [cytosol]
   Genes: peg.1687 and peg.1688 and peg.1689

470. betaine (glycine betaine) transport in/out via proton symport (rxn05579), EC 2.A.1.6.-
   H+ [extracellular] + BET [extracellular] <-> H+ [cytosol] + BET [cytosol]
   Genes: peg.1945

471. magnesium transport in/out via permease (no H+) (rxn05616), EC 1.A.35.-.-
   Mg_Mg [extracellular] -> Mg_Mg [cytosol]
   Genes: (peg.2212) or (peg.3392)

472. 2,3-Dihydroxy-3-methylbutanoate:NADP+ oxidoreductase (isomerizing) (rxn02186), EC 1.1.1.86
   NADPH + H+ + ALCTT <-> NADP + 2,3-Dihydroxy-isovalerate  (cytosol)
   Genes: peg.3435

473. Gly-Cys ABC transporters (rxn12848), EC 3.A.1.5.-
   H2O [cytosol] + ATP [cytosol] + Gly-Cys [extracellular] -> ADP [cytosol] + Phosphate [cytosol] + Gly-Cys [cytosol]
   Genes: (peg.1075 and peg.1076 and peg.1077 and peg.1078 and peg.1079) or (peg.2432 and peg.2433) or (peg.2765) or (peg.3209) or (peg.3304 and peg.3305 and peg.3306 and peg.3307 and peg.3308 and peg.3309)

474. NAD(P) transhydrogenase (rxn10125), EC 1.6.1.1
   NADH [cytosol] + NADP [cytosol] + 2 H+ [extracellular] <-> NAD [cytosol] + NADPH [cytosol] + 2 H+ [cytosol]
   Genes: (peg.3459) or (peg.975 and peg.976)

475. L-methionine R-oxide transport via ABC system (rxn05614)
   H2O [cytosol] + ATP [cytosol] + L-methionine R-oxide [extracellular] -> ADP [cytosol] + Phosphate [cytosol] + H+ [cytosol] + L-methionine R-oxide [cytosol]
   Genes: (peg.1703 and peg.1704 and peg.1705) or (peg.2389 and peg.2390 and peg.2391) or (peg.89)

476. choline transport via proton symport (rxn09692)
   H+ [extracellular] + Choline [extracellular] -> H+ [cytosol] + Choline [cytosol]
   Genes: (peg.1945) or (peg.2530)

477. choline dehydrogenase (rxn10770), EC 1.1.1.1
   NAD + Choline <-> NADH + H+ + Betaine aldehyde  (cytosol)
   Genes: peg.2534

478. iron (III) dicitrate transport via ABC system (rxn05557)
   H2O [cytosol] + ATP [cytosol] + 2 Citrate [extracellular] + fe3 [extracellular] -> ADP [cytosol] + Phosphate [cytosol] + H+ [cytosol] + 2 Citrate [cytosol] + fe3 [cytosol]
   Genes: (peg.2366) or (peg.2398) or (peg.3692)

479. Fe(II):oxygen oxidoreductase (rxn00056), EC 1.16.3.1
   O2 + 4 H+ + 4 Fe2+ <-> 2 H2O + 4 fe3  (cytosol)
   Genes: peg.1961

480. L-Leucine-ABC transport (rxn05161), EC 3.6.3.22
   H2O [cytosol] + ATP [cytosol] + L-Leucine [extracellular] -> ADP [cytosol] + Phosphate [cytosol] + H+ [cytosol] + L-Leucine [cytosol]
   Genes: peg.3361 and peg.3362 and peg.3363 and peg.3364 and peg.3365

481. Hypoxanthine ion-coupled transport (rxn05201)
   H+ [extracellular] + HYXN [extracellular] <-> H+ [cytosol] + HYXN [cytosol]
   Genes: peg.3851

482. ATP:lipoate adenylyltransferase (rxn07584), EC 2.7.7.63
   ATP + H+ + Lipoate <-> PPi + Lipoyl-AMP  (cytosol)
   Genes: peg.879

483. 2',3'-Cyclic GMP 3'-nucleotidohydrolase (rxn03483), EC 3.1.4.16
   H2O + 2',3'-Cyclic GMP -> Gp  (cytosol)
   Genes: peg.3509

484. NCAIR synthetase and NCAIR mutase (rxn05229)
   ATP + H2CO3 + AIR -> ADP + Phosphate + H+ + 5'-Phosphoribosyl-4-carboxy-5-aminoimidazole  (cytosol)
   Genes: peg.2701 and peg.2702

485. L-rhamnose transport via proton symport (rxn05646)
   H+ [extracellular] + L-Rhamnose [extracellular] <-> H+ [cytosol] + L-Rhamnose [cytosol]
   Genes: peg.3565

486. ATP synthase (four protons for one ATP) (rxn10042), EC 3.6.3.14, 7.1.2.2
   ADP [cytosol] + Phosphate [cytosol] + 4 H+ [extracellular] <-> H2O [cytosol] + ATP [cytosol] + 3 H+ [cytosol]
   Genes: (peg.3269) or (peg.3830 and peg.3831 and peg.3832 and peg.3833 and peg.3834 and peg.3835 and peg.3836 and peg.3837 and peg.3838)

487. ATP:Sedoheptulose 7-phosphate 1-phosphotransferase (rxn01343), EC 2.7.1.11
   ATP + Sedoheptulose7-phosphate <-> ADP + Sedoheptulose 1,7-bisphosphate  (cytosol)
   Genes: peg.3746

488. Vitamin ABC transport (rxn05187)
   H2O [cytosol] + ATP [cytosol] + Vitamin B12 [extracellular] -> ADP [cytosol] + Phosphate [cytosol] + H+ [cytosol] + Vitamin B12 [cytosol]
   Genes: peg.2940 and peg.869 and peg.871

489. SERt2 (rxn05307), EC 2.A.42.-.-
   L-Serine [extracellular] + H+ [extracellular] <-> L-Serine [cytosol] + H+ [cytosol]
   Genes: (peg.1352) or (peg.2387) or (peg.3621)

490. L-serine ammonia-lyase (rxn00165), EC 4.3.1.15
   L-Serine -> NH3 + Pyruvate  (cytosol)
   Genes: peg.1434

491. nitric oxide, NADPH2:oxygen oxidoreductase (rxn03991), EC 1.14.12.17
   NADPH + 2 O2 + 2 NO <-> NADP + H+ + 2 Nitrate  (cytosol)
   Genes: peg.2270

492. nitric oxide, NAD(P)H2:oxygen oxidoreductase (rxn03990), EC 1.14.12.17
   NADH + 2 O2 + 2 NO <-> NAD + H+ + 2 Nitrate  (cytosol)
   Genes: peg.2270

493. INSt2r (rxn05316)
   H+ [extracellular] + Inosine [extracellular] <-> H+ [cytosol] + Inosine [cytosol]
   Genes: peg.2122 and peg.3147

494. Potassium ABC transporter (rxn10168), EC 3.6.3.10, 3.6.3.12, 7.2.2.d
   H2O [cytosol] + ATP [cytosol] + K+ [extracellular] -> ADP [cytosol] + Phosphate [cytosol] + H+ [cytosol] + K+ [cytosol]
   Genes: peg.1646 and peg.1647 and peg.1649

495. Fe(III)dicitrate-ABC transport (rxn05189), EC 3.6.3.34, 7.2.2.r
   H2O [cytosol] + ATP [cytosol] + Fe(III)dicitrate [extracellular] -> ADP [cytosol] + Phosphate [cytosol] + H+ [cytosol] + Fe(III)dicitrate [cytosol]
   Genes: (peg.2366) or (peg.2398)

496. Malate transport via proton symport (2 H) (rxn10153)
   2 H+ [extracellular] + L-Malate [extracellular] <-> 2 H+ [cytosol] + L-Malate [cytosol]
   Genes: peg.3296

497. methanesulfonate transport via ABC system (rxn05621)
   H2O [cytosol] + ATP [cytosol] + methanesulfonate [extracellular] -> ADP [cytosol] + Phosphate [cytosol] + H+ [cytosol] + methanesulfonate [cytosol]
   Genes: peg.406 and peg.408 and peg.409

498. FMNH2-dependent monooxygenase (methanesulfonate) (rxn08468), EC 1.14.14.34
   O2 + FMNH2 + methanesulfonate -> H2O + FMN + Formaldehyde + Sulfite  (cytosol)
   Genes: peg.407

499. FMNH2:NADP+ oxidoreductase (rxn03975), EC 1.5.1.29
   NADPH + FMN + H+ -> NADP + FMNH2  (cytosol)
   Genes: peg.405

500. FMNH2-dependent monooxygenase (sulfoacetate) (rxn08471)
   O2 + FMNH2 + Sulfoacetate -> H2O + Glyoxalate + FMN + Sulfite  (cytosol)
   Genes: peg.407

501. Glycolate:NAD+ oxidoreductase (rxn00512), EC 1.1.1.26
   NAD + Glycolate <-> NADH + Glyoxalate + H+  (cytosol)
   Genes: peg.200

502. FMNH2:NAD+ oxidoreductase (rxn03974), EC 1.5.1.29
   NADH + FMN + H+ -> NAD + FMNH2  (cytosol)
   Genes: peg.405

503. FMN-dependent monooxygenase (hexanesulfonate) (rxn10067)
   O2 + FMNH2 + hexanesulfonate -> H2O + FMN + Sulfite + hexanal  (cytosol)
   Genes: peg.407

504. FMN-dependent monooxygenase (taurine) (rxn05737), EC 1.14.14.5
   O2 + Taurine + FMNH2 -> H2O + FMN + Sulfite + Aminoacetaldehyde  (cytosol)
   Genes: peg.407

505. FMNH2-dependent monooxygenase (rxn08467), EC 1.14.14.5
   O2 + FMNH2 + Isethionate -> H2O + FMN + Sulfite + Glycolaldehyde  (cytosol)
   Genes: peg.407

506. glycolaldehyde:NAD+ oxidoreductase (rxn00979), EC 1.2.1.21
   H2O + NAD + Glycolaldehyde <-> NADH + 2 H+ + Glycolate  (cytosol)
   Genes: GAPFILLING

507. FMNH2-dependent monooxygenase (ethanesulfonate) (rxn08469)
   O2 + FMNH2 + ethanesulfonate -> H2O + FMN + Acetaldehyde + Sulfite  (cytosol)
   Genes: peg.407

508. FMNH2-dependent monooxygenase (butanesulfonate) (rxn08470), EC 1.14.14.5
   O2 + FMNH2 + butanesulfonate -> H2O + FMN + Sulfite + Butanal  (cytosol)
   Genes: peg.407

509. Orthophosphate-ABC transport (rxn05145), EC 3.6.3.27, 3.A.1.7.-, 7.3.2.1
   H2O [cytosol] + ATP [cytosol] + Phosphate [extracellular] <-> ADP [cytosol] + 2 Phosphate [cytosol] + H+ [cytosol]
   Genes: (peg.2207 and peg.2209 and peg.2208) or (peg.2813) or (peg.3841 and peg.3842 and peg.3844 and peg.3843)

510. 3-Oxooctodecanoyl-ACP:malonyl-[acyl-carrier-protein] C-acyltransferase (decarboxylating) (rxn05460), EC 2.3.1.0
   H+ + hexadecanoyl-acp + Malonyl-acyl-carrierprotein- -> CO2 + ACP + 3-Oxooctodecanoyl-ACP  (cytosol)
   Genes: (peg.1252 and peg.1893) or (peg.1893 and peg.1897)

511. 3-Hydroxyoctodecanoyl-ACP:NADP+ oxidoreductase (rxn05461), EC 1.1.1.0
   NADPH + H+ + 3-Oxooctodecanoyl-ACP <-> NADP + 3-Hydroxyoctodecanoyl-ACP  (cytosol)
   Genes: peg.1895

512. trans-Octodec-2-enoyl-ACP hydro-lyase (rxn05462), EC 4.2.1.0
   3-Hydroxyoctodecanoyl-ACP <-> H2O + trans-Octodec-2-enoyl-ACP  (cytosol)
   Genes: peg.1721

513. iron (II) transport via ABC system (rxn05555)
   H2O [cytosol] + ATP [cytosol] + Fe2+ [extracellular] -> ADP [cytosol] + Phosphate [cytosol] + H+ [cytosol] + Fe2+ [cytosol]
   Genes: peg.239

514. (S)-3-Hydroxytetradecanoyl-CoA hydro-lyase (rxn03241), EC 4.2.1.17
   (S)-3-Hydroxytetradecanoyl-CoA <-> H2O + (2E)-Tetradecenoyl-CoA  (cytosol)
   Genes: (peg.1584) or (peg.2049) or (peg.3327)

515. acyl-CoA dehydrogenase (tetradecanoyl-CoA) (rxn10014), EC 1.3.99.3
   NADH + H+ + (2E)-Tetradecenoyl-CoA -> NAD + Myristoyl-CoA  (cytosol)
   Genes: peg.2845

516. arsenite transporter via uniport (rxn05507)
   Arsenite [cytosol] <-> Arsenite [extracellular]
   Genes: peg.2979

517. UDPglucose pyrophosphohydrolase (rxn00212), EC 3.6.1.8
   H2O + UDP-glucose -> Glucose-1-phosphate + UMP  (cytosol)
   Genes: peg.2714 and peg.2715 and peg.2716

518. 4-methyl-pentanoyl-ACP:malonyl-[acyl-carrier-protein] C-acyltransferase (decarboxylating) (rxn05413), EC 2.3.1.0
   H+ + Malonyl-acyl-carrierprotein- + 4-methyl-pentanoyl-ACP -> CO2 + ACP + 6-methyl-3-oxo-heptanoyl-ACP  (cytosol)
   Genes: (peg.1252 and peg.1893) or (peg.1893 and peg.1897)

519. 6-methyl-3-oxo-heptanoyl-ACP:NADP+ oxidoreductase (rxn05414), EC 1.1.1.0
   NADPH + H+ + 6-methyl-3-oxo-heptanoyl-ACP <-> NADP + 6-methyl-3-hydroxy-heptanoyl-ACP  (cytosol)
   Genes: peg.1895

520. 6-methyl-3-hydroxy-heptanoyl-ACP hydro-lyase (rxn05415), EC 4.2.1.0
   6-methyl-3-hydroxy-heptanoyl-ACP <-> H2O + 6-methyl-trans-hept-2-enoyl-ACP  (cytosol)
   Genes: peg.1721

521. Gly-Try ABC transporters (rxn12851), EC 3.A.1.5.-
   H2O [cytosol] + ATP [cytosol] + Gly-Tyr [extracellular] -> ADP [cytosol] + Phosphate [cytosol] + Gly-Tyr [cytosol]
   Genes: (peg.1075 and peg.1076 and peg.1077 and peg.1078 and peg.1079) or (peg.2432 and peg.2433) or (peg.2765) or (peg.3209) or (peg.3304 and peg.3305 and peg.3306 and peg.3307 and peg.3308 and peg.3309)

522. Sulfate-ABC transport (rxn05153), EC 3.6.3.25
   H2O [cytosol] + ATP [cytosol] + Sulfate [extracellular] -> ADP [cytosol] + Phosphate [cytosol] + Sulfate [cytosol] + H+ [cytosol]
   Genes: (peg.2129) or (peg.2147 and peg.2148 and peg.2149 and peg.2150)

523. Sulfate adenyltransferase (rxn09240), EC 2.7.7.4
   H2O + ATP + GTP + Sulfate <-> Phosphate + PPi + GDP + APS  (cytosol)
   Genes: peg.2959 and peg.2960

524. sulfate transport in via proton symport (rxn05651), EC 2.A.53.-.-
   Sulfate [extracellular] + H+ [extracellular] <-> Sulfate [cytosol] + H+ [cytosol]
   Genes: UNIVERSAL

525. 2-Methyl-3-oxopropanoate:NAD+ oxidoreductase (CoA-propanoylating) (rxn00671), EC 1.2.1.27
   NAD + CoA + 3-Oxo-2-methylpropanoate <-> NADH + CO2 + Propionyl-CoA  (cytosol)
   Genes: peg.3873

526. Propanoate:CoA ligase (ADP-forming) (rxn00669), EC 6.2.1.13
   ATP + CoA + Propionate <-> ADP + Phosphate + Propionyl-CoA  (cytosol)
   Genes: peg.3644

527. NADH dehydrogenase (ubiquinone-8 & 3.5 protons) (rxn10122), EC 1.6.5.3
   NADH [cytosol] + 4.5 H+ [cytosol] + Ubiquinone-8 [cytosol] <-> NAD [cytosol] + 3.5 H+ [extracellular] + Ubiquinol-8 [cytosol]
   Genes: peg.1988 and peg.1989 and peg.1990 and peg.1991 and peg.1992 and peg.1993 and peg.1994 and peg.1995 and peg.1996 and peg.1997 and peg.1998 and peg.1999 and peg.2000

528. Cytidine ion-coupled transport (rxn05198)
   H+ [extracellular] + Cytidine [extracellular] <-> H+ [cytosol] + Cytidine [cytosol]
   Genes: peg.2122 and peg.3147

529. GTP:cytidine 5'-phosphotransferase (rxn00369), EC 2.7.1.48
   GTP + Cytidine <-> GDP + CMP  (cytosol)
   Genes: peg.1529

530. UTP:cytidine 5'-phosphotransferase (rxn00368), EC 2.7.1.48
   UTP + Cytidine <-> UDP + CMP  (cytosol)
   Genes: peg.1529

531. ATP:cytidine 5'-phosphotransferase (rxn00365), EC 2.7.1.48
   ATP + Cytidine <-> ADP + CMP  (cytosol)
   Genes: peg.1529

532. FACOAL140(ISO) (rxn05247), EC 6.2.1.3
   ATP + CoA + H+ + fa1 -> PPi + AMP + fa1coa  (cytosol)
   Genes: (peg.1158) or (peg.3059)

533. 3-phenylpropionate transport via proton symport, reversible (rxn10133)
   H+ [extracellular] + Phenylpropanoate [extracellular] <-> H+ [cytosol] + Phenylpropanoate [cytosol]
   Genes: peg.2268

534. deoxyguanosine transport in via proton symport (rxn09688)
   H+ [extracellular] + Deoxyguanosine [extracellular] <-> H+ [cytosol] + Deoxyguanosine [cytosol]
   Genes: peg.2122 and peg.3147

535. Isethionate transport via ABC system (rxn05594)
   H2O [cytosol] + ATP [cytosol] + Isethionate [extracellular] -> ADP [cytosol] + Phosphate [cytosol] + H+ [cytosol] + Isethionate [cytosol]
   Genes: peg.406 and peg.408 and peg.409

536. 3-Phospho-D-glyceroyl phosphate phosphohydrolase (rxn01103), EC 3.6.1.7
   H2O + 1,3-Bisphospho-D-glycerate -> Phosphate + 2 H+ + 3-Phosphoglycerate  (cytosol)
   Genes: peg.1596

537. NADH dehydrogenase (ubiquinone-8 ) (rxn08975), EC 1.6.5.2, 1.6.5.3, 1.6.5.9
   NADH + H+ + Ubiquinone-8 -> NAD + Ubiquinol-8  (cytosol)
   Genes: (peg.1880) or (peg.2138)

538. Dipeptide transport via ABC system (gly-glu) (rxn05534)
   H2O [cytosol] + ATP [cytosol] + gly-glu-L [extracellular] -> ADP [cytosol] + Phosphate [cytosol] + H+ [cytosol] + gly-glu-L [cytosol]
   Genes: (peg.1075 and peg.1076 and peg.1077 and peg.1078 and peg.1079) or (peg.2432 and peg.2433) or (peg.2765) or (peg.3209) or (peg.3304 and peg.3305 and peg.3306 and peg.3307 and peg.3308 and peg.3309)

539. Spermidine-ABC transport (rxn05175), EC 3.6.3.31
   H2O [cytosol] + ATP [cytosol] + Spermidine [extracellular] -> ADP [cytosol] + Phosphate [cytosol] + H+ [cytosol] + Spermidine [cytosol]
   Genes: peg.2214 and peg.2215 and peg.2216 and peg.2219 and peg.2374 and peg.2375 and peg.2376 and peg.2377

540. Spermidine acetyltransferase (rxn09264), EC 2.3.1.57
   Acetyl-CoA + Spermidine -> CoA + H+ + N1-Acetylspermidine  (cytosol)
   Genes: peg.2204

541. Spermidine acetyltransferase (N8) (rxn09265), EC 2.3.1.57
   Acetyl-CoA + Spermidine -> CoA + H+ + N8-Acetylspermidine  (cytosol)
   Genes: peg.2204

542. manganese transport in via proton symport (rxn05618), EC 2.A.55.-.-
   Mn2+ [extracellular] + H+ [extracellular] -> Mn2+ [cytosol] + H+ [cytosol]
   Genes: peg.2121

543. formate transport in via proton symport (rxn05559)
   Formate [extracellular] + H+ [extracellular] <-> Formate [cytosol] + H+ [cytosol]
   Genes: peg.2323

544. formate dehydrogenase (quinone-8: 2 protons) (rxn10114), EC 1.2.2.1
   Formate [cytosol] + 3 H+ [cytosol] + Ubiquinone-8 [cytosol] -> CO2 [cytosol] + 2 H+ [extracellular] + Ubiquinol-8 [cytosol]
   Genes: peg.219 and peg.220 and peg.3559 and peg.3857

545. Urea-1-carboxylate amidohydrolase (rxn00002), EC 3.5.1.54
   H2O + 3 H+ + Allophanate -> 2 CO2 + 2 NH3  (cytosol)
   Genes: peg.1637 and peg.1638

546. Manganese-ABC transport (rxn05149), EC 3.6.3.35, 3.A.1.15.-, 7.2.2.c
   H2O [cytosol] + ATP [cytosol] + Mn2+ [extracellular] -> ADP [cytosol] + Phosphate [cytosol] + Mn2+ [cytosol] + H+ [cytosol]
   Genes: peg.851 and peg.852 and peg.853 and peg.854

547. molybdate transport via ABC system (rxn05619), EC 3.6.3.29, 3.A.1.8.-
   H2O [cytosol] + ATP [cytosol] + Molybdate [extracellular] -> ADP [cytosol] + Phosphate [cytosol] + H+ [cytosol] + Molybdate [cytosol]
   Genes: peg.2551 and peg.2552 and peg.2553

548. Glutathione:hydrogen-peroxide oxidoreductase (rxn00205), EC 1.11.1.9
   H2O2 + 2 GSH -> 2 H2O + Oxidized glutathione  (cytosol)
   Genes: peg.870

549. glutathione:NADP+ oxidoreductase (rxn00086), EC 1.8.1.7
   NADP + 2 GSH <-> NADPH + H+ + Oxidized glutathione  (cytosol)
   Genes: peg.3284

550. glucuronate transport in via proton symport (rxn05574), EC 2.A.1.14.-
   H+ [extracellular] + Glucuronate [extracellular] <-> H+ [cytosol] + Glucuronate [cytosol]
   Genes: peg.534 and peg.535

551. sulfoacetate transport via ABC system (rxn05656)
   H2O [cytosol] + ATP [cytosol] + Sulfoacetate [extracellular] -> ADP [cytosol] + Phosphate [cytosol] + H+ [cytosol] + Sulfoacetate [cytosol]
   Genes: peg.406 and peg.408 and peg.409

552. (S)-3-Hydroxyhexadecanoyl-CoA:NAD+ oxidoreductase (rxn03239), EC 1.1.1.35
   NAD + (S)-3-Hydroxyhexadecanoyl-CoA <-> NADH + H+ + 3-Oxopalmitoyl-CoA  (cytosol)
   Genes: (peg.2049) or (peg.3327)

553. D-serine transport in/out via proton symport (rxn05649), EC 2.A.3.1.-
   H+ [extracellular] + D-Serine [extracellular] <-> H+ [cytosol] + D-Serine [cytosol]
   Genes: peg.1352

554. (R,R)-Tartrate carboxy-lyase (rxn01285), EC 4.1.1.73
   H+ + Tartrate -> CO2 + Glycerate  (cytosol)
   Genes: peg.1946

555. Uridine ion-coupled transport (rxn05199)
   H+ [extracellular] + Uridine [extracellular] <-> H+ [cytosol] + Uridine [cytosol]
   Genes: peg.2122 and peg.3147

556. sn-Glycerol ABC transport (rxn05158), EC 3.6.3.20, 7.6.2.j
   H2O [cytosol] + ATP [cytosol] + Glycerol-3-phosphate [extracellular] -> ADP [cytosol] + Phosphate [cytosol] + H+ [cytosol] + Glycerol-3-phosphate [cytosol]
   Genes: peg.3351 and peg.3352 and peg.3353 and peg.3354

557. L-lysine reversible transport via proton symport (rxn09674)
   L-Lysine [extracellular] + H+ [extracellular] -> L-Lysine [cytosol] + H+ [cytosol]
   Genes: peg.2400

558. L-Histidine-ABC transport (rxn05164), EC 3.6.3.21
   H2O [cytosol] + ATP [cytosol] + L-Histidine [extracellular] -> ADP [cytosol] + Phosphate [cytosol] + H+ [cytosol] + L-Histidine [cytosol]
   Genes: peg.2019 and peg.2020 and peg.2021 and peg.2022

559. potassium transport out via proton antiport (rxn05596), EC 2.A.37.-.-
   H+ [extracellular] + K+ [cytosol] <-> H+ [cytosol] + K+ [extracellular]
   Genes: (peg.3324) or (peg.340)

560. (S)-Hydroxyoctanoyl-CoA:NAD+ oxidoreductase (rxn03246), EC 1.1.1.35
   NAD + (S)-Hydroxyoctanoyl-CoA <-> NADH + H+ + 3-Oxooctanoyl-CoA  (cytosol)
   Genes: (peg.2049) or (peg.3327)

561. 4-Nitrophenyl phosphate phosphohydrolase (rxn02166), EC 3.1.3.1
   H2O + 4-Nitrophenyl phosphate -> Phosphate + H+ + PNP  (cytosol)
   Genes: peg.981

562. FACOAL150(anteiso) (rxn05248), EC 6.2.1.3
   ATP + CoA + H+ + fa4 -> PPi + AMP + fa4coa  (cytosol)
   Genes: (peg.1158) or (peg.3059)

563. (S)-3-hydroxyacyl-CoA:NAD+ oxidoreductase (rxn04750), EC 1.1.1.35
   NAD + (3S)-3-Hydroxyadipyl-CoA <-> NADH + H+ + 3-Oxoadipyl-CoA  (cytosol)
   Genes: (peg.2049) or (peg.3327)

564. (S)-3-Hydroxydodecanoyl-CoA:NAD+ oxidoreductase (rxn03242), EC 1.1.1.35
   NAD + (S)-3-Hydroxydodecanoyl-CoA <-> NADH + H+ + 3-Oxododecanoyl-CoA  (cytosol)
   Genes: (peg.2049) or (peg.3327)

565. Dipeptide transport via ABC system (cgly) (rxn05539), EC 3.6.3.23, 3.A.1.5.-
   H2O [cytosol] + ATP [cytosol] + Cys-Gly [extracellular] -> ADP [cytosol] + Phosphate [cytosol] + H+ [cytosol] + Cys-Gly [cytosol]
   Genes: (peg.1075 and peg.1076 and peg.1077 and peg.1078 and peg.1079) or (peg.2432 and peg.2433) or (peg.2765) or (peg.3209) or (peg.3304 and peg.3305 and peg.3306 and peg.3307 and peg.3308 and peg.3309)

566. Arsenate transporter (rxn05506)
   Arsenate [cytosol] -> Arsenate [extracellular]
   Genes: peg.2979

567. tartrate dehydrogenase (rxn04143), EC 1.1.1.93
   NAD + Tartrate <-> NADH + H+ + Oxaloglycolate  (cytosol)
   Genes: peg.1946

568. meso-Tartaric acid:NAD+ oxidoreductase (rxn01847), EC 1.1.1.93
   NAD + meso-Tartrate <-> NADH + H+ + Oxaloglycolate  (cytosol)
   Genes: peg.1946

569. palmitoyl-lipoteichoic acid synthesis (n=24), linked, N-acetylglucosamine substituted (rxn10307), EC 2.7.8.-
   24 UDP-N-acetylglucosamine + Palmitoyllipoteichoic acid (n=24), linked, unsubstituted <-> 24 UDP + Palmitoyllipoteichoic acid (n=24), linked, N-acetyl-D-glucosamine  (cytosol)
   Genes: peg.3421

570. myristoyl-lipoteichoic acid synthesis (n=24), linked, N-acetylglucosamine substituted (rxn10308), EC 2.7.8.-
   24 UDP-N-acetylglucosamine + Myristoyllipoteichoic acid (n=24), linked, unsubstituted <-> 24 UDP + Myristoyllipoteichoic acid (n=24), linked, N-acetyl-D-glucosamine  (cytosol)
   Genes: peg.3421

571. FACOAL150(ISO) (rxn05249), EC 6.2.1.3
   ATP + CoA + H+ + fa3 -> PPi + AMP + fa3coa  (cytosol)
   Genes: (peg.1158) or (peg.3059)

572. rxn03931, EC 3.7.1.-
   H2O + DKDI -> H+ + DKH  (cytosol)
   Genes: peg.2670 and peg.2671

573. Thymidine ion-coupled transport (rxn05200)
   H+ [extracellular] + Thymidine [extracellular] <-> H+ [cytosol] + Thymidine [cytosol]
   Genes: peg.2122 and peg.3147

574. anteisoheptadecanoyl-lipoteichoic acid synthesis (n=24), linked, N-acetylglucosamine substituted (rxn10311), EC 2.7.8.-
   24 UDP-N-acetylglucosamine + Anteisoheptadecanoyllipoteichoic acid (n=24), linked, unsubstituted <-> 24 UDP + Anteisoheptadecanoyllipoteichoic acid (n=24), linked, N-acetyl-D-glucosamine  (cytosol)
   Genes: peg.3421

575. trans,trans-Farnesyl-diphosphate:isopentenyl-diphosphate (rxn01486), EC 2.5.1.29
   Isopentenyldiphosphate + Farnesyldiphosphate -> PPi + Geranylgeranyl diphosphate  (cytosol)
   Genes: (peg.2790) or (peg.3494)

576. GGTT (rxn05287), EC 2.5.1.81
   Isopentenyldiphosphate + Geranylgeranyl diphosphate -> PPi + pendp  (cytosol)
   Genes: (peg.2790) or (peg.3494)

577. PPTT (rxn03892), EC 2.5.1.33
   Isopentenyldiphosphate + pendp -> PPi + all-trans-Hexaprenyl diphosphate  (cytosol)
   Genes: (peg.2790) or (peg.3494)

578. trans-hexaprenyltranstransferase (rxn03891), EC 2.5.1.30
   Isopentenyldiphosphate + all-trans-Hexaprenyl diphosphate -> PPi + all-trans-Heptaprenyl diphosphate  (cytosol)
   Genes: (peg.2790) or (peg.3494)

579. rxn12008, EC 2.5.1.-
   Isopentenyldiphosphate + all-trans-Heptaprenyl diphosphate -> PPi + Farnesylfarnesylgeraniol  (cytosol)
   Genes: (peg.2790) or (peg.3494)

580. 1,4-dihydroxy-2-naphthoate octaprenyltransferase (rxn08333), EC 2.5.1.74
   H+ + 1-4-Dihydroxy-2-naphthoate + Farnesylfarnesylgeraniol -> CO2 + PPi + 2-Demethylmenaquinol 8  (cytosol)
   Genes: peg.3725

581. 12-methyl-tridecanoyl-ACP:malonyl-[acyl-carrier-protein] C-acyltransferase (decarboxylating) (rxn05429), EC 2.3.1.0
   H+ + Malonyl-acyl-carrierprotein- + 12-methyl-tridecanoyl-ACP -> CO2 + ACP + 14-methyl-3-oxo-pentadecanoyl-ACP  (cytosol)
   Genes: (peg.1252 and peg.1893) or (peg.1893 and peg.1897)

582. 14-methyl-3-oxo-pentadecanoyl-ACP:NADP+ oxidoreductase (rxn05430), EC 1.1.1.0
   NADPH + H+ + 14-methyl-3-oxo-pentadecanoyl-ACP <-> NADP + 14-methyl-3-hydroxy-pentadecanoyl-ACP  (cytosol)
   Genes: peg.1895

583. 14-methyl-3-hydroxy-pentadecanoyl-ACP hydro-lyase (rxn05431), EC 4.2.1.0
   14-methyl-3-hydroxy-pentadecanoyl-ACP <-> H2O + 14-methyl-trans-pentadec-2-enoyl-ACP  (cytosol)
   Genes: peg.1721

584. Potassium uptake (rxn05206), EC 1.A.1.-.-
   K+ [extracellular] <-> K+ [cytosol]
   Genes: (peg.2750) or (peg.3541)

585. adenylate kinase (Inorganic triphosphate) (rxn10052), EC 2.7.4.3
   AMP + H+ + Triphosphate <-> ADP + PPi  (cytosol)
   Genes: peg.2740

586. ethanesulfonate transport via ABC system (rxn05552)
   H2O [cytosol] + ATP [cytosol] + ethanesulfonate [extracellular] -> ADP [cytosol] + Phosphate [cytosol] + H+ [cytosol] + ethanesulfonate [cytosol]
   Genes: peg.406 and peg.408 and peg.409

587. Carbonic acid hydro-lyase (rxn00102), EC 4.2.1.1
   H+ + H2CO3 <-> H2O + CO2  (cytosol)
   Genes: (peg.2916) or (peg.839)

588. 5'-nucleotidase (dUMP) (rxn01521), EC 3.1.3.5
   H2O + dUMP -> Phosphate + H+ + Deoxyuridine  (cytosol)
   Genes: (peg.2714 and peg.2715 and peg.2716) or (peg.2967) or (peg.983)

589. deoxyuridine transport in via proton symport (rxn09685)
   H+ [extracellular] + Deoxyuridine [extracellular] <-> H+ [cytosol] + Deoxyuridine [cytosol]
   Genes: peg.2122 and peg.3147

590. Dipeptide transport via ABC system (ala-glu) (rxn05541), EC 3.A.1.5.-
   H2O [cytosol] + ATP [cytosol] + ala-L-glu-L [extracellular] -> ADP [cytosol] + Phosphate [cytosol] + H+ [cytosol] + ala-L-glu-L [cytosol]
   Genes: (peg.1075 and peg.1076 and peg.1077 and peg.1078 and peg.1079) or (peg.2432 and peg.2433) or (peg.2765) or (peg.3209) or (peg.3304 and peg.3305 and peg.3306 and peg.3307 and peg.3308 and peg.3309)

591. Dipeptide transport via ABC system (gly-gln) (rxn05547), EC 3.6.3.23, 3.A.1.5.-
   H2O [cytosol] + ATP [cytosol] + Gly-Gln [extracellular] -> ADP [cytosol] + Phosphate [cytosol] + H+ [cytosol] + Gly-Gln [cytosol]
   Genes: (peg.1075 and peg.1076 and peg.1077 and peg.1078 and peg.1079) or (peg.2432 and peg.2433) or (peg.2765) or (peg.3209) or (peg.3304 and peg.3305 and peg.3306 and peg.3307 and peg.3308 and peg.3309)

592. L-Methionine ABC transport (rxn05219), EC 3.6.3.22
   H2O [cytosol] + ATP [cytosol] + L-Methionine [extracellular] -> ADP [cytosol] + Phosphate [cytosol] + L-Methionine [cytosol] + H+ [cytosol]
   Genes: (peg.1703 and peg.1704 and peg.1705) or (peg.2389 and peg.2390 and peg.2391) or (peg.89)

593. Branched chain amino acid:H+ symporter (Isoleucine) (rxn05244)
   H+ [extracellular] + L-Isoleucine [extracellular] <-> H+ [cytosol] + L-Isoleucine [cytosol]
   Genes: peg.2812

594. Nitrate-ABC transport (rxn05171), EC 3.6.3.26, 7.3.2.e
   H2O [cytosol] + ATP [cytosol] + Nitrate [extracellular] -> ADP [cytosol] + Phosphate [cytosol] + H+ [cytosol] + Nitrate [cytosol]
   Genes: peg.109

595. isotetradecanoyl-lipoteichoic acid synthesis (n=24), linked, N-acetylglucosamine substituted (rxn10312), EC 2.7.8.-
   24 UDP-N-acetylglucosamine + Isotetradecanoyllipoteichoic acid (n=24), linked, unsubstituted <-> 24 UDP + Isotetradecanoyllipoteichoic acid (n=24), linked, N-acetyl-D-glucosamine  (cytosol)
   Genes: peg.3421

596. ATP:L-rhamnulose 1-phosphotransferase (rxn01390), EC 2.7.1.5
   ATP + L-Lyxulose <-> ADP + L-Xylulose 1-phosphate  (cytosol)
   Genes: peg.3570

597. Dipeptide transport via ABC system (gly-asn) (rxn05546), EC 3.A.1.5.-
   H2O [cytosol] + ATP [cytosol] + gly-asn-L [extracellular] -> ADP [cytosol] + Phosphate [cytosol] + H+ [cytosol] + gly-asn-L [cytosol]
   Genes: (peg.1075 and peg.1076 and peg.1077 and peg.1078 and peg.1079) or (peg.2432 and peg.2433) or (peg.2765) or (peg.3209) or (peg.3304 and peg.3305 and peg.3306 and peg.3307 and peg.3308 and peg.3309)

598. (S)-Hydroxydecanoyl-CoA:NAD+ oxidoreductase (rxn03244), EC 1.1.1.35
   NAD + (S)-Hydroxydecanoyl-CoA <-> NADH + H+ + 3-Oxodecanoyl-CoA  (cytosol)
   Genes: (peg.2049) or (peg.3327)

599. FACOAL170(anteiso) (rxn05251), EC 6.2.1.3
   ATP + CoA + H+ + fa12 -> PPi + AMP + fa12coa  (cytosol)
   Genes: (peg.1158) or (peg.3059)

600. cadmium transport out via ABC system (rxn05516), EC 3.6.3.3, 3.6.3.46, 3.A.3.-.-
   H2O [cytosol] + ATP [cytosol] + Cd2+ [cytosol] -> ADP [cytosol] + Phosphate [cytosol] + H+ [cytosol] + Cd2+ [extracellular]
   Genes: (peg.2711) or (peg.3374)

601. cadminum transport out via antiport (rxn05517)
   H+ [extracellular] + K+ [extracellular] + Cd2+ [cytosol] <-> H+ [cytosol] + K+ [cytosol] + Cd2+ [extracellular]
   Genes: peg.2568

602. Maltotriose transport via ABC system (rxn05608), EC 3.6.3.18
   H2O [cytosol] + ATP [cytosol] + Amylotriose [extracellular] -> ADP [cytosol] + Phosphate [cytosol] + H+ [cytosol] + Amylotriose [cytosol]
   Genes: (peg.1329) or (peg.362 and peg.363 and peg.364 and peg.365 and peg.366) or (peg.813)

603. calcium transport in/out via proton antiporter (rxn05514), EC 2.A.19.-.-
   Ca2+ [cytosol] + H+ [extracellular] <-> Ca2+ [extracellular] + H+ [cytosol]
   Genes: peg.1272

604. Phosphoenolpyruvate:UDP-N-acetyl-D-glucosamine (rxn00461), EC 2.5.1.7
   UDP-N-acetylglucosamine + Phosphoenolpyruvate <-> Phosphate + H+ + UDP-N-acetylglucosamine enolpyruvate  (cytosol)
   Genes: peg.500

605. UDP-N-acetylmuramate:NADP+ oxidoreductase (rxn02285), EC 1.1.1.158, 1.3.1.98
   NADPH + H+ + UDP-N-acetylglucosamine enolpyruvate -> NADP + UDP-MurNAc  (cytosol)
   Genes: peg.3320

606. cytosine transport in via proton symport (rxn05527)
   H+ [extracellular] + Cytosine [extracellular] <-> H+ [cytosol] + Cytosine [cytosol]
   Genes: peg.1692

607. dihydoorotic acid dehydrogenase (quinone8) (rxn08335), EC 1.3.3.1, 1.3.5.2
   S-Dihydroorotate + Ubiquinone-8 -> Orotate + Ubiquinol-8  (cytosol)
   Genes: peg.2293

608. 6-methyl-heptanoyl-ACP:malonyl-[acyl-carrier-protein] C-acyltransferase (decarboxylating) (rxn05417), EC 2.3.1.0
   H+ + Malonyl-acyl-carrierprotein- + 6-methyl-heptanoyl-ACP -> CO2 + ACP + 8-methyl-3-oxo-nonanoyl-ACP  (cytosol)
   Genes: (peg.1252 and peg.1893) or (peg.1893 and peg.1897)

609. 8-methyl-3-oxo-nonanoyl-ACP:NADP+ oxidoreductase (rxn05418), EC 1.1.1.0
   NADPH + H+ + 8-methyl-3-oxo-nonanoyl-ACP <-> NADP + 8-methyl-3-hydroxy-nonanoyl-ACP  (cytosol)
   Genes: peg.1895

610. 8-methyl-3-hydroxy-nonanoyl-ACP hydro-lyase (rxn05419), EC 4.2.1.0
   8-methyl-3-hydroxy-nonanoyl-ACP <-> H2O + 8-methyl-trans-non-2-enoyl-ACP  (cytosol)
   Genes: peg.1721